Glyoxylate and dicarboxylate metabolism in Gardnerella vaginalis
Subsystem of 2702.479 (emmamglass/bacterialvaginosis_interactions), a genome-scale metabolic model of Gardnerella vaginalis. It holds 3 reactions and 4 genes.
The model file names no subsystems; reactions are grouped by the subsystem or pathway that their identifiers have in BiGG, VMH, KEGG or MetaCyc, so a group may be only a fragment of its pathway.
Identifiers like gvh:HMPREF9231_0868 are KEGG genes, often of other species, which seem to stand in for this genome's matching genes.

- 1,2-Ethanediol + NAD <=> NADH + H+ + Glycolaldehyde in the cytosol. 1,2-Ethanediol:Nad+ Oxidoreductase (EC 1.1.1.77), encoded by gvh:HMPREF9231_0868.
- 2-Phosphoglycolate + H2O => Phosphate + Glycolate in the cytosol. Phosphoglycolate Phosphatase, Glyoxysomal (EC 3.1.3.18), encoded by cgy:CGLY_10085 or gvh:HMPREF9231_0751.
- H2O + 10-Formyltetrahydrofolate <=> Formate + H+ + Tetrahydrofolate in the cytosol. Formyltetrahydrofolate Hydrolase (EC 3.5.1.10), encoded by hae:halTADL_3051.